One subsystem of Path2Models BMID000000141071, a genome-scale metabolic model of Corynebacterium efficiens (strain DSM 44549 / YS-314 / AJ 12310 / JCM 11189 / NBRC 100395): 45 reactions and 65 genes.
The model assigns no subsystems; reactions are grouped by the KEGG pathway of their KEGG reaction, so a group may be only a fragment of its pathway. Arrows are two-way because the pipeline did not curate directions.

1. 2-(Nomega-L-arginino)succinate arginine-lyase (fumarate-forming), EC 4.3.2.1
   L-argininium(1+) + fumarate(2-) ⇌ (N(omega)-L-arginino)succinate(1-)  (intracellular)
   Genes: CE1533 or MetaCyc_GJW8_1556_MONOMER

2. L-Citrulline:L-aspartate ligase (AMP-forming), EC 6.3.4.5
   H(+) + diphosphate(3-) + AMP + (N(omega)-L-arginino)succinate(1-) ⇌ L-citrulline zwitterion + ATP + L-aspartate(1-)  (intracellular)
   Genes: CE1532 or MetaCyc_GJW8_1555_MONOMER

3. Carbamoyl-phosphate:L-ornithine carbamoyltransferase, EC 2.1.3.3
   H(+) + L-citrulline zwitterion + phosphate ⇌ L-ornithinium(1+) + carbamoyl phosphate(2-)  (intracellular)
   Genes: CE1530 or MetaCyc_GJW8_1553_MONOMER

4. N2-Acetyl-L-ornithine:L-glutamate N-acetyltransferase, EC 2.3.1.35
   L-ornithinium(1+) + N-acetyl-L-glutamate(2-) ⇌ N(2)-acetyl-L-ornithine zwitterion + L-glutamate  (intracellular)
   Genes: CE1527 or MetaCyc_GJW8_1550_MONOMER

5. N2-Acetyl-L-ornithine:2-oxoglutarate aminotransferase, EC 2.6.1.11
   2-oxoglutarate + N(2)-acetyl-L-ornithine zwitterion ⇌ 2-acetamido-5-oxopentanoate + L-glutamate  (intracellular)
   Genes: CE1529 or MetaCyc_GJW8_1552_MONOMER

6. N-acetyl-L-glutamate-5-semialdehyde:NADP+ 5-oxidoreductase (phosphrylating), EC 1.2.1.38
   H(+) + N-acetyl-L-gamma-glutamyl phosphate(3-) + NADPH ⇌ 2-acetamido-5-oxopentanoate + NADP(+) + phosphate  (intracellular)
   Genes: CE1526 or MetaCyc_GJW8_1549_MONOMER

7. L-Glutamate:NADP+ oxidoreductase (deaminating), EC 1.4.1.13, 1.4.1.2, 1.4.1.3, 1.4.1.4
   H2O + NADP(+) + L-glutamate ⇌ H(+) + NH4(+) + 2-oxoglutarate + NADPH  (intracellular)
   Genes: CE1577 or CE1982 or CE0158 or CE0159 or MetaCyc_GJW8_1604_MONOMER or MetaCyc_GJW8_161_MONOMER or MetaCyc_GJW8_162_MONOMER or MetaCyc_GJW8_2018_MONOMER

8. L-glutamate:NAD+ oxidoreductase (deaminating), EC 1.4.1.2, 1.4.1.3, 1.4.1.4
   H2O + NAD(+) + L-glutamate ⇌ H(+) + NADH(2-) + NH4(+) + 2-oxoglutarate  (intracellular)
   Genes: CE1577 or CE1982 or CE0158 or CE0159 or MetaCyc_GJW8_1604_MONOMER

9. (S)-1-pyrroline-5-carboxylate:NAD+ oxidoreductase, EC 1.5.1.-, 1.5.1.12
   2 H2O + (S)-1-pyrroline-5-carboxylate + NAD(+) ⇌ H(+) + NADH(2-) + L-glutamate  (intracellular)
   Genes: CE0101

10. L-Glutamate:ammonia ligase (ADP-forming), EC 6.3.1.2
   H(+) + L-glutamine zwitterion + ADP + phosphate ⇌ NH4(+) + ATP + L-glutamate  (intracellular)
   Genes: CE2104 or CE2116 or CE2127 or CE2375 or MetaCyc_GJW8_2152_MONOMER or MetaCyc_GJW8_2140_MONOMER or MetaCyc_GJW8_2163_MONOMER

11. L-Glutamine amidohydrolase, EC 1.4.1.13, 1.4.7.1, 3.5.1.2, 3.5.1.38, 4.3.3.6, 6.3.5.4, 6.3.5.5
   H2O + L-glutamine zwitterion ⇌ NH4(+) + L-glutamate  (intracellular)
   Genes: CE2375 or CE2104 or CE2116 or CE2127 or MetaCyc_GJW8_161_MONOMER or MetaCyc_GJW8_162_MONOMER or MetaCyc_GJW8_1758_MONOMER or MetaCyc_GJW8_1759_MONOMER or MetaCyc_GJW8_2420_MONOMER

12. (S)-1-pyrroline-5-carboxylate:NADP+ oxidoreductase, EC 1.5.1.12
   2 H2O + (S)-1-pyrroline-5-carboxylate + NADP(+) ⇌ H(+) + NADPH + L-glutamate  (intracellular)
   Genes: CE0101

13. acetyl-CoA:L-glutamate N-acetyltransferase, EC 2.1.4.1, 2.3.1.1
   H(+) + CoA + N-acetyl-L-glutamate(2-) ⇌ acetyl-CoA(4-) + L-glutamate  (intracellular)
   Genes: CE1527 or MetaCyc_GJW8_1550_MONOMER

14. L-Glutamate 5-semialdehyde:NAD+ oxidoreductase, EC 1.5.1.12
   H2O + L-glutamic 5-semialdehyde zwitterion + NAD(+) ⇌ 2 H(+) + NADH(2-) + L-glutamate  (intracellular)
   Genes: CE0101

15. ATP:L-glutamate 5-phosphotransferase, EC 2.7.2.11
   ATP + L-glutamate ⇌ L-gamma-glutamyl phosphate(2-) + ADP  (intracellular)
   Genes: CE2265 or MetaCyc_GJW8_2304_MONOMER

16. L-glutamate-5-semialdehyde:NADP+ 5-oxidoreductase (phosphorylating), EC 1.2.1.41
   H(+) + L-gamma-glutamyl phosphate(2-) + NADPH ⇌ L-glutamic 5-semialdehyde zwitterion + NADP(+) + phosphate  (intracellular)
   Genes: CE2260 or MetaCyc_GJW8_2299_MONOMER

17. R03314
   H(+) + H2O + (S)-1-pyrroline-5-carboxylate ⇌ L-glutamic 5-semialdehyde zwitterion  (intracellular)

18. L-Proline:NADP+ 5-oxidoreductase, EC 1.5.1.2
   2 H(+) + (S)-1-pyrroline-5-carboxylate + NADPH ⇌ L-proline + NADP(+)  (intracellular)
   Genes: CE0430 or CE0101 or MetaCyc_GJW8_441_MONOMER

19. trans-4-Hydroxy-L-proline:NADP+ 5-oxidoreductase, EC 1.5.1.12, 1.5.1.2
   H(+) + H(+) + NADPH + 1-pyrroline-3-hydroxy-5-carboxylate ⇌ NADP(+) + trans-4-hydroxy-L-proline zwitterion  (intracellular)
   Genes: CE0430

20. trans-4-Hydroxy-L-proline:NAD+ 5-oxidoreductase, EC 1.5.1.12, 1.5.1.2
   H(+) + H(+) + NADH(2-) + 1-pyrroline-3-hydroxy-5-carboxylate ⇌ NAD(+) + trans-4-hydroxy-L-proline zwitterion  (intracellular)
   Genes: CE0430

21. trans-4-Hydroxy-L-proline:(acceptor) oxidoreductase, EC 1.5.-.-, 1.5.1.12, 1.5.99.8
   H(+) + FADH2 + 1-pyrroline-3-hydroxy-5-carboxylate ⇌ trans-4-hydroxy-L-proline zwitterion + FAD  (intracellular)
   Genes: CE0430

22. L-Proline:NAD+ 5-oxidoreductase, EC 1.5.1.2, 1.5.99.8
   H(+) + H(+) + NADH(2-) + (S)-1-pyrroline-5-carboxylate ⇌ L-proline + NAD(+)  (intracellular)
   Genes: CE0430 or CE0101

23. L-1-Pyrroline-3-hydroxy-5-carboxylate:NAD+ oxidoreductase, EC 1.5.1.-, 1.5.1.12
   2 H2O + NAD(+) + 1-pyrroline-3-hydroxy-5-carboxylate ⇌ H(+) + NADH(2-) + 4-hydroxy-L-glutamate(1-)  (intracellular)
   Genes: CE0101

24. L-1-Pyrroline-3-hydroxy-5-carboxylate:NADP+ oxidoreductase, EC 1.5.1.12
   2 H2O + NADP(+) + 1-pyrroline-3-hydroxy-5-carboxylate ⇌ H(+) + 4-hydroxy-L-glutamate(1-) + NADPH  (intracellular)
   Genes: CE0101

25. L-erythro-4-Hydroxyglutamate:NAD+ oxidoreductase, EC 1.5.1.12, 1.5.99.8
   H2O + L-4-hydroxyglutamate semialdehyde + NAD(+) ⇌ 2 H(+) + NADH(2-) + 4-hydroxy-L-glutamate(1-)  (intracellular)
   Genes: CE0101

26. 4-aminobutanal:NAD+ 1-oxidoreductase, EC 1.2.1.-, 1.2.1.19, 1.2.1.3
   H2O + 4-ammoniobutanal + NAD(+) ⇌ 2 H(+) + NADH(2-) + 4-aminobutanoate  (intracellular)
   Genes: CE0079 or CE0555 or CE2625

27. 4-Aminobutyraldehyde:NAD+ oxidoreductase, EC 1.2.1.3
   H2O + 4-ammoniobutanal + NADP(+) ⇌ 2 H(+) + 4-aminobutanoate + NADPH  (intracellular)
   Genes: CE0079 or CE0555 or CE2625

28. 4-Guanidinobutanoate amidinohydrolase, EC 3.5.3.7
   urea + 4-aminobutanoate ⇌ 4-guanidinobutanoic acid zwitterion + H2O  (intracellular)
   Genes: MetaCyc_GJW8_1276_MONOMER

29. 4-Guanidinobutanamide amidohydrolase, EC 3.5.1.4
   H2O + 4-guanidiniumylbutanamide(1+) ⇌ 4-guanidinobutanoic acid zwitterion + NH4(+)  (intracellular)
   Genes: MetaCyc_GJW8_723_MONOMER

30. Urea amidohydrolase, EC 3.5.1.5
   2 H(+) + urea + H2O ⇌ CO(2) + 2 NH4(+)  (intracellular)
   Genes: CE0993 or CE0994 or CE0995 or MetaCyc_GJW8_1010_MONOMER or MetaCyc_GJW8_1011_MONOMER or MetaCyc_GJW8_1012_MONOMER

31. urea-1-carboxylate amidohydrolase, EC 3.5.1.54
   3 H(+) + urea-1-carboxylate + H2O ⇌ 2 CO(2) + 2 NH4(+)  (intracellular)
   Genes: CE0710 or MetaCyc_GJW8_726_MONOMER

32. ATP:carbamate phosphotransferase, EC 2.7.2.2
   2 H(+) + carbamoyl phosphate(2-) + ADP ⇌ CO(2) + NH4(+) + ATP  (intracellular)

33. S-adenosyl-L-methionine carboxy-lyase [(5-deoxy-5-adenosyl)(3-aminopropyl)methylsulfonium-forming], EC 4.1.1.50
   H(+) + S-adenosyl-L-methionine ⇌ CO(2) + S-adenosylmethioninaminium  (intracellular)

34. S-adenosylmethioninamine:putrescine 3-aminopropyltransferase, EC 2.5.1.16
   H(+) + spermidine(3+) + 5'-S-methyl-5'-thioadenosine ⇌ putrescine + S-adenosylmethioninaminium  (intracellular)
   Genes: CE2547 or MetaCyc_GJW8_2602_MONOMER

35. S-adenosylmethioninamine:spermidine 3-aminopropyltransferase, EC 2.5.1.16, 2.5.1.22
   H(+) + 5'-S-methyl-5'-thioadenosine + spermine(4+) ⇌ spermidine(3+) + S-adenosylmethioninaminium  (intracellular)
   Genes: CE2547

36. L-Arginine:oxygen 2-oxidoreductase (decarboxylating), EC 1.13.12.1
   dioxygen + L-argininium(1+) ⇌ CO(2) + H2O + 4-guanidiniumylbutanamide(1+)  (intracellular)

37. Creatinine iminohydrolase, EC 3.5.4.1, 3.5.4.21
   H(+) + creatinine + H2O ⇌ NH4(+) + N-methylhydantoin  (intracellular)
   Genes: CE2849

38. L-ornithine ammonia-lyase (cyclizing; L-proline-forming), EC 4.3.1.12
   L-ornithinium(1+) ⇌ L-proline + NH4(+)  (intracellular)
   Genes: CE1700 or CE2115 or MetaCyc_GJW8_1729_MONOMER or MetaCyc_GJW8_2151_MONOMER

39. L-proline:(acceptor) oxidoreductase, EC 1.5.99.8
   H(+) + AH2 + (S)-1-pyrroline-5-carboxylate ⇌ L-proline + an oxidized electron acceptor  (intracellular)
   Genes: CE0101 or CE0430

40. N4-Acetylaminobutanal:NAD+ oxidoreductase, EC 1.2.1.3
   2 H(+) + NADH(2-) + 4-acetamidobutanoate ⇌ 4-acetamidobutanal + H2O + NAD(+)  (intracellular)
   Genes: CE0079 or CE0555 or CE2625 or MetaCyc_GJW8_82_MONOMER or MetaCyc_GJW8_568_MONOMER or MetaCyc_GJW8_690_MONOMER or MetaCyc_GJW8_2680_MONOMER

41. N-succinyl-L-glutamate 5-semialdehyde:NAD+ oxidoreductase, EC 1.2.1.71
   2 H(+) + NADH(2-) + N-(3-carboxylatopropanoyl)-L-glutamate(3-) ⇌ N-succinyl-L-glutamic 5-semialdehyde(2-) + H2O + NAD(+)  (intracellular)
   Genes: MetaCyc_GJW8_82_MONOMER or MetaCyc_GJW8_568_MONOMER or MetaCyc_GJW8_690_MONOMER or MetaCyc_GJW8_2680_MONOMER

42. N2-Acetyl-L-ornithine amidohydrolase, EC 3.5.1.14, 3.5.1.16
   H2O + N(2)-acetyl-L-ornithine zwitterion ⇌ L-ornithinium(1+) + acetate  (intracellular)
   Genes: CE1527

43. ATP:N-acetyl-L-glutamate 5-phosphotransferase, EC 2.7.2.8
   ATP + N-acetyl-L-glutamate(2-) ⇌ N-acetyl-L-gamma-glutamyl phosphate(3-) + ADP  (intracellular)
   Genes: CE1528 or MetaCyc_GJW8_1551_MONOMER

44. D-4-Hydroxy-2-oxoglutarate glyoxylate-lyase, EC 4.1.1.3, 4.1.2.14, 4.1.3.16
   pyruvate + glyoxylate ⇌ D-4-hydroxy-2-oxoglutarate  (intracellular)
   Genes: CE0804

45. Urea:carbon-dioxide ligase (ADP-forming), EC 6.3.4.6
   H(+) + urea-1-carboxylate + ADP + phosphate ⇌ urea + ATP + bicarbonate  (intracellular)
   Genes: CE0713

Subsystem: Arginine and proline metabolism